29466.62 (emmamglass/PATHGENN): Reactions with no subsystem
Organism: Veillonella parvula
79 reactions and 85 genes.
Identifiers like pod:PODO_21020 are KEGG genes, often of other species, which seem to stand in for this genome's matching genes.

1. N-Acetylmuramoyl-Ala amidohydrolase, EC 3.5.1.28
   N-Acetylmuramoyl-Ala + H2O <=> N-Acetyl-D-muramoate + L-Alanine  (cytosol)
   Genes: pod:PODO_21020 or ded:DHBDCA_p2737 or cohn:KCTCHS21_21370 or dau:Daud_1714 or vpr:Vpar_1044 or paef:R50345_26120 or cth:Cthe_0605

2. Protein biosynthesis
   0.5 L-Alanine + 0.25 L-Arginine + 0.5 L-Asparagine + 0.5 L-Aspartate + 0.05 L-Cysteine + 0.25 L-Glutamine + 0.5 L-Glutamate + 0.5 Glycine + 0.05 L-Histidine + 0.5 L-Isoleucine + 0.5 L-Leucine + 0.5 L-Lysine + 0.25 L-Methionine + 0.5 L-Phenylalanine + 0.25 L-Proline + 0.5 L-Serine + 0.5 L-Threonine + 0.05 L-Tryptophan + 0.25 L-Tyrosine + 0.5 L-Valine + H2O + 20 ATP => Protein biosynthesis + 20 ADP + 20 Phosphate  (cytosol)

3. Biomass Reaction
   0.4 Protein biosynthesis + 0.15 RNA transcription + 0.05 DNA replication + 0.05 Lipid + 0.2 Cofactor Pool + 20 H2O + 20 ATP => Biomass + 20 ADP + 20 Phosphate  (cytosol)

4. O3-Acetyl-L-serine acetate-lyase (adding hydrogen sulfide), EC 2.5.1.47, 2.5.1.49
   H2S2O3 + O-Acetyl-L-serine + trdrd <=> Acetate + Sulfite + L-Cysteine + trdox + H+  (cytosol)
   Genes: vpr:Vpar_0269 or bko:CKF48_03020 or vpr:Vpar_0141 or vpr:Vpar_1580 or tpi:TREPR_0229

5. Citrate Oxaloacetate-Lyase (Forming Acetate From The Pro-S Carboxymethyl Group Of Citrate), EC 4.1.3.6
   Citrate <=> Acetate + Oxaloacetate  (cytosol)
   Genes: vpr:Vpar_1401 or vpr:Vpar_1400 or vpr:Vpar_1399

6. O-Succinylhomoserine (Thiol)-Lyase, EC 2.5.1.48
   L-Cysteine + O-Succinyl-L-homoserine => Cystathionine + Succinate + H+  (cytosol)
   Genes: vpr:Vpar_0266

7. glutathione-disulfide reductase, EC 1.8.1.7
   NADH + H+ + Oxidized glutathione <=> NAD + 2 GSH  (cytosol)
   Genes: llm:llmg_2331

8. Methanol Hydrogen Peroxide Oxidoreductase, EC 1.11.1.21, 1.11.1.6, 1.11.1.7
   H2O2 + Methanol => Formaldehyde + 2 H2O  (cytosol)
   Genes: vpr:Vpar_1745

9. precorrin-6Y C5,15-methyltransferase (decarboxylating), EC 2.1.1.132
   Cobalt-precorrin 6B + 2 S-Adenosyl-L-methionine <=> Cobalt-precorrin 8 + CO2 + 2 S-Adenosyl-homocysteine + H+  (cytosol)
   Genes: vpr:Vpar_1144 or vpr:Vpar_1145

10. Os03g0599800 protein, EC 5.4.99.30
   UDP-L-arabinofuranose <=> UDP-L-arabinose  (cytosol)
   Genes: vpr:Vpar_0023

11. 4-amino-4-deoxy-alpha-L-arabinopyranosyl ditrans,octacis-undecaprenyl phosphate:KDO2-lipid A 4-amino-4-deoxy-alpha-L-arabinopyranosyltransferase, EC 2.4.2.43
   kdo2-lipid a + Undecaprenyl phosphate alpha-L-Ara4N <=> alpha-Kdo-(2->4)-alpha-Kdo-(2->6)-[4-P-L-Ara4N]-lipid A + (2Z,6Z,10Z,14Z,18Z,22Z,26Z,30Z,34E,38E)-3,7,11,15,19,23,27,31,35,39,43-undecamethyltetratetraconta-2,6,10,14,18,22,26,30,34,38,42-undecaen-1-yl phosphate  (cytosol)
   Genes: glo:Glov_3271 or tgr:Tgr7_3093

12. Undecaprenyl Phosphate-Alpha-L-Ara4N Transferase, EC 2.4.2.43
   Lipid IV(A) + Undecaprenyl phosphate alpha-L-Ara4N <=> Lipid IIA + (2Z,6Z,10Z,14Z,18Z,22Z,26Z,30Z,34E,38E)-3,7,11,15,19,23,27,31,35,39,43-undecamethyltetratetraconta-2,6,10,14,18,22,26,30,34,38,42-undecaen-1-yl phosphate  (cytosol)
   Genes: glo:Glov_3271 or tgr:Tgr7_3093

13. Undecaprenyl Phosphate-Alpha-L-Ara4N Transferase, EC 2.4.2.43
   kdo2-lipid iva + Undecaprenyl phosphate alpha-L-Ara4N <=> 4'-alpha-L-Ara4N-alpha-KDO-(2->4)-alpha-KDO-(2->6)-lipid IVA + (2Z,6Z,10Z,14Z,18Z,22Z,26Z,30Z,34E,38E)-3,7,11,15,19,23,27,31,35,39,43-undecamethyltetratetraconta-2,6,10,14,18,22,26,30,34,38,42-undecaen-1-yl phosphate  (cytosol)
   Genes: glo:Glov_3271 or tgr:Tgr7_3093

14. UDP-glucose:ditrans,octacis-undecaprenyl-phosphate glucose phosphotransferase, EC 2.7.8.31
   (2Z,6Z,10Z,14Z,18Z,22Z,26Z,30Z,34E,38E)-3,7,11,15,19,23,27,31,35,39,43-undecamethyltetratetraconta-2,6,10,14,18,22,26,30,34,38,42-undecaen-1-yl phosphate + UDP-glucose <=> alpha-D-Glucopyranosyl-diphospho-ditrans,octacis-undecaprenol + UMP  (cytosol)
   Genes: bxy:BXY_01710 or pbor:BSF38_00473

15. R05617_c
   14 Farnesylfarnesylgeraniol + 37 1-4-Dihydroxy-2-naphthoate <=> 47 2dmmq7 + 27 CO2 + 14 PPi + 135 H+  (cytosol)
   Genes: vpr:Vpar_0411

16. 3'(2'),5'-BISPHOSPHATE-NUCLEOTIDASE-RXN, EC 3.1.3.7
   Adenosine 3-5-bisphosphate + H2O => Phosphate + AMP  (cytosol)
   Genes: kst:KSMBR1_2007 or bvo:Pan97_18010 or dat:HRM2_10850 or vpr:Vpar_0788 or aba:Acid345_4214 or vpr:Vpar_0867

17. (S)-2-Aceto-2-hydroxybutanoate pyruvate-lyase (carboxylating), EC 2.2.1.6
   2-Oxobutyrate + 2-Hydroxyethyl-ThPP <=> 2-Aceto-2-hydroxybutanoate + TPP  (cytosol)
   Genes: vpr:Vpar_1438 or vpr:Vpar_1312 or vpr:Vpar_1313 or vpr:Vpar_1439

18. (S)-2-Acetolactate pyruvate-lyase (carboxylating), EC 2.2.1.6
   2-Hydroxyethyl-ThPP + Pyruvate <=> TPP + (2S)-2-hydroxy-2-methyl-3-oxobutanoate  (cytosol)
   Genes: vpr:Vpar_1438 or vpr:Vpar_1312 or vpr:Vpar_1313 or vpr:Vpar_1439

19. 2-Acetolactate pyruvate-lyase (carboxylating), EC 2.2.1.6
   Pyruvate + 2-Hydroxyethyl-ThPP <=> TPP + ALCTT  (cytosol)
   Genes: vpr:Vpar_1438 or vpr:Vpar_1312 or vpr:Vpar_1313 or vpr:Vpar_1439

20. 2-oxoglutarate synthase, EC 1.2.7.3
   CO2 + H+ + Succinyl-CoA + Reducedferredoxin <=> CoA + 2-Oxoglutarate + Oxidizedferredoxin  (cytosol)
   Genes: vpr:Vpar_1461 or vpr:Vpar_1460

21. (FeFe)-hydrogenase, EC 1.12.7.2, 1.12.99.-
   2 H+ + 2 Reducedferredoxin <=> 2 Oxidizedferredoxin + H2  (cytosol)
   Genes: rhc:RGUI_3846 or dat:HRM2_26580

22. Hydrogen-sulfide:ferredoxin oxidoreductase, EC 1.8.7.1
   Selenite + 7 H+ + 6 Reducedferredoxin <=> 3 H2O + Selenide + 6 Oxidizedferredoxin  (cytosol)
   Genes: vpr:Vpar_1648

23. Hydrogen selenide:NADP+ oxidoreductase, EC 1.8.1.2
   3 H2O + 3 NADPH + Selenide => 3 NADP + 10 H+ + Selenite  (cytosol)

24. Se-Adenosylselenohomocysteine hydrolase, EC 3.3.1.1
   Se-Adenosylselenohomocysteine + H2O <=> Selenohomocysteine + Adenosine  (cytosol)
   Genes: vpr:Vpar_0947

25. Monocarboxylic acid amide amidohydrolase, EC 3.5.1.4
   Monocarboxylic acid amide + H2O <=> Carboxylic acid + NH3  (cytosol)
   Genes: lagg:B0E33_10030 or vei:Veis_0353

26. Pled, EC 2.7.7.65
   2 GTP <=> cdiGMP + 2 PPi + 2 H+  (cytosol)
   Genes: mbu:Mbur_1899 or psuu:Psuf_074940 or rpx:Rpdx1_2294 or din:Selin_2550 or nap:C3L23_00405

27. NADH:(quinone-acceptor) oxidoreductase, EC 1.6.5.2
   Vitamin K + NADH + H+ <=> Reduced Vitamin K + NAD  (cytosol)
   Genes: vpr:Vpar_1733 or nth:Nther_0880

28. 2-Propyn-1-al:NAD+ oxidoreductase, EC 1.2.1.3
   2-Propyn-1-al + H2O + NAD <=> Propynoate + NADH + 2 H+  (cytosol)
   Genes: vpr:Vpar_1382

29. CTP:tRNA cytidylyltransferase, EC 2.7.7.72
   tRNA with a 3' cytidine + CTP <=> tRNA with a 3' CC + PPi + H+  (cytosol)
   Genes: vat:B7L28_07755

30. ATP:tRNA adenylyltransferase, EC 2.7.7.72
   tRNA with a 3' CC + ATP <=> tRNA with a 3' CCA end + PPi + H+  (cytosol)
   Genes: vat:B7L28_07755

31. Acetaldehyde oxime hydro-lyase, EC 4.99.1.5
   Aldoxime <=> R-CN + H2O  (cytosol)
   Genes: noh:G5V57_16060

32. dTDPglucose 4-epimerase, EC 5.1.3.2
   dTDPglucose <=> dTDP-galactose  (cytosol)
   Genes: vpr:Vpar_0656 or vpr:Vpar_0659 or vpr:Vpar_0032

33. Udp-N-Acetyl-D-Galactosamine:D-Glucuronyl-N-Acetyl-1,3-Beta-D-Galactosaminylproteoglycan Beta-1,4-N-Acetylgalactosaminyltransferase, EC 2.4.1.175
   D-Glucuronyl-N-acetyl-1,3-beta-D-galactosaminylproteoglycan + UDP-N-acetyl-D-galactosamine <=> N-Acetyl-beta-D-galactosaminyl-1,4-beta-D-glucuronyl-N-acetyl-1,3- beta-D-galactosaminylproteoglycan + UDP  (cytosol)
   Genes: cph:Cpha266_2341

34. ATP:N-acetyl-D-glucosamine 1-phosphotransferase, EC 2.7.1.162
   ATP + N-Acetyl-beta-D-glucosamine <=> 2-acetamido-2-deoxy-1-O-phosphonato-alpha-D-glucopyranose + ADP + H+  (cytosol)
   Genes: labp:FJ695_01545 or mro:MROS_1678

35. 4-(phosphonooxy)threonine:NAD oxidoreductase, EC 1.1.1.262
   NAD + 4-(Phosphonooxy)-threonine => NADH + CO2 + 3-Amino-2-oxopropyl phosphate  (cytosol)
   Genes: rhj:HZY79_12550

36. 2-dehydro-L-idonate:NADP+ 5-oxidoreductase, EC 1.1.1.274
   2-Dehydro-D-galactonate + NADP <=> 2,5-diketo-D-gluconate + NADPH + H+  (cytosol)
   Genes: lpg:BB562_03425 or vpr:Vpar_1642

37. Histidinol dehydrogenase, EC 1.1.1.23
   H2O + 2 NAD + L-Histidinol <=> 2 NADH + 3 H+ + L-Histidine  (cytosol)
   Genes: vpr:Vpar_0126

38. ATP:adenylylsulfate 3'-phosphotransferase, EC 2.7.1.25
   Adenylylselenate + ATP <=> 3'-Phosphoadenylylselenate + ADP + H+  (cytosol)
   Genes: gur:Gura_3828 or bob:GN304_01215 or bgz:XH91_06245 or bbt:BBta_6984 or rha:RHA1_ro01267

39. Dihydrolipoamide Dehydrogenase, EC 1.8.1.4
   Dihydrolipoamide + NAD <=> Lipoamide + NADH + H+  (cytosol)
   Genes: tpe:Tpen_1824

40. 3-Methyl-2-Oxobutanoate:Lipoamide Oxidoreductase(Decarboxylating And Acceptor-2-Methylpropanoylating), EC 1.2.4.4
   H+ + 3-Methyl-2-oxobutanoate + Lipoamide => S-(2-Methylpropionyl)-dihydrolipoamide + CO2  (cytosol)
   Genes: sta:STHERM_c19760

41. 2-oxoisovalerate dehydrogenase, putative / 3-methyl-2-oxobutanoate dehydrogenase, putative / branched-chain alpha-keto acid dehydrogenase E1 alpha subunit, putative, EC 1.2.4.4
   2-Oxo-3-methylvalerate + H+ + Lipoamide <=> S-(2-Methylbutanoyl)-dihydrolipoamide + CO2  (cytosol)
   Genes: sta:STHERM_c19760

42. Udp Glucose Nad 6 Oxidoreductase
   H2O + NAD + UDP-glucose => NADH + 4 H+ + UDPglucuronate  (cytosol)
   Genes: vpr:Vpar_0683

43. Alpha-D-Glucuronate:N-Acetyl-Beta-D-Galactosaminyl-(1->4)-Beta-D-Glucuronosyl-Proteoglycan 3-Beta-Glucuronosyltransferase, EC 2.4.1.226
   N-Acetyl-beta-D-galactosaminyl-(1->4)-beta-D- glucuronosylproteoglycan + UDPglucuronate <=> beta-D-Glucuronosyl-(1->3)-N-acetyl-beta-D-galactosaminyl-(1->4)- beta-D-glucuronosylproteoglycan + UDP  (cytosol)
   Genes: cph:Cpha266_2341

44. Acylphosphatase, EC 3.6.1.7
   H2O + 1,3-Bisphospho-D-glycerate => Phosphate + H+ + 3-Phosphoglycerate  (cytosol)
   Genes: pecq:AD017_30410

45. rxn03282, EC 1.1.1.1
   5beta-Cholestane-3alpha,7alpha,26-triol + NAD <=> NADH + H+ + 3alpha,7alpha-Dihydroxy-5beta-cholestan-26-al  (cytosol)
   Genes: toc:Toce_0214

46. 3alpha,7alpha-Dihydroxy-5beta-cholestan-26-al:NAD+ oxidoreductase, EC 1.2.1.3
   3alpha,7alpha-Dihydroxy-5beta-cholestan-26-al + H2O + NAD <=> 3alpha,7alpha-Dihydroxy-5beta-cholestanate + NADH + 2 H+  (cytosol)
   Genes: vpr:Vpar_1382

47. acetyl-CoA:phosphinothricin N-acetyltransferase, EC 2.3.1.183
   L-2-Amino-4-(hydroxymethylphosphinyl)butanoate + Acetyl-CoA <=> N-Acetylphinothricin + CoA + H+  (cytosol)
   Genes: strc:AA958_19955

48. tRNA-guanine:queuine tRNA-ribosyltransferase, EC 2.4.2.29
   Base Q + tRNA guanine <=> tRNA queuine + Guanine  (cytosol)
   Genes: vpr:Vpar_0595 or psf:PSE_3210

49. GDP-mannose:D-Glc-beta-(1->4)-Glc-alpha-1-diphospho-ditrans,octacis-undecaprenol 3-alpha-mannosyltransferase, EC 2.4.1.252
   D-Glc-beta-(1->4)-Glc-alpha-1-diphospho-ditrans,octacis-undecaprenol + GDP-mannose <=> D-Man-alpha-(1->3)-D-Glc-beta-(1->4)-D-Glc-alpha-1-diphospho-ditrans,octacis-undecaprenol + GDP  (cytosol)
   Genes: fes:HER31_17020

50. Atp:L-Selenomethione S-Adenosyltransferase, EC 2.5.1.6
   H2O + ATP + Selenomethionine <=> Se-Adenosylselenomethionine + Phosphate + PPi + H+  (cytosol)
   Genes: vpr:Vpar_0845

51. [enzyme]-S-sulfanylcysteine:tRNA-uridine sulfurtransferase(ATP-hydrolysing), EC 2.8.1.4
   tRNA uridine + C15812 + ATP <=> tRNA containing s2U + C15811 + PPi + AMP  (cytosol)
   Genes: vpr:Vpar_0876

52. fatty-acyl-CoA synthase (n-C18:0CoA)
   2 NADPH + 3 H+ + Malonyl-CoA + Palmitoyl-CoA => strcoa + H2O + 2 NADP + CoA + CO2  (cytosol)

53. Phosphatidylglycerol synthase (n-C18:0), EC 2.7.8.5
   CDP-1,2-dioctadecanoylglycerol + Glycerol-3-phosphate => Phosphatidylglycerophosphate dioctadecanoyl + CMP  (cytosol)

54. phosphatidylglycerol phosphate phosphatase (n-C18:0), EC 3.1.3.27
   H2O + Phosphatidylglycerophosphate dioctadecanoyl => Phosphatidylglycerol dioctadecanoyl + Phosphate + H+  (cytosol)

55. Lipid composition
   0.005 Phosphatidylglycerophosphate ditetradecanoyl + 0.005 Phosphatidylglycerophosphate dihexadecanoyl + 0.005 Phosphatidylglycerol dioctadecanoyl + 0.005 Diglucosyl-1,2 dipalmitoylglycerol + 0.005 Diglucosyl-1,2 dimyristoylglycerol + 0.005 Monoglucosyl-1,2 dipalmitoylglycerol + 0.005 Monoglucosyl-1,2 dimyristoylglycerol => Lipid  (cytosol)

56. glycerol-3-phosphate acyltransferase (C14:0), EC 2.3.1.15
   Glycerol-3-phosphate + Myristoyl-ACP => ACP + 1-tetradecanoyl-sn-glycerol 3-phosphate  (cytosol)

57. Long-Chain-Fatty-Acid-[Acyl-Carrier-Protein] Ligase (16:0), EC 6.2.1.20
   ATP + Palmitate + ACP => PPi + AMP + 2 H+ + Palmitoyl-ACP  (cytosol)

58. 1-tetradecanoyl-sn-glycerol 3-phosphate O-acyltransferase (n-C14:0), EC 2.3.1.51
   1-tetradecanoyl-sn-glycerol 3-phosphate + H+ + Myristoyl-ACP => 1,2-ditetradecanoyl-sn-glycerol 3-phosphate + ACP  (cytosol)

59. Phosphatidate phosphatase (n-C14:0), EC 3.1.3.4
   H2O + 1,2-ditetradecanoyl-sn-glycerol 3-phosphate => 1,2-Diacyl-sn-glycerol ditetradecanoyl + Phosphate + H+  (cytosol)

60. myristoyl-UDP-glucosyltransferase (monoglucosyl)
   UDP-glucose + 1,2-Diacyl-sn-glycerol ditetradecanoyl => UDP + Monoglucosyl-1,2 dimyristoylglycerol  (cytosol)

61. myristoyl-UDP-glucosyltransferase (diglucosyl)
   Monoglucosyl-1,2 dimyristoylglycerol + UDP-glucose => Diglucosyl-1,2 dimyristoylglycerol + UDP  (cytosol)

62. CDP-diacylglycerol synthetase (n-C14:0), EC 2.7.7.41
   CTP + 1,2-ditetradecanoyl-sn-glycerol 3-phosphate => PPi + H+ + CDP-1,2-ditetradecanoylglycerol  (cytosol)

63. Phosphatidylglycerol synthase (n-C14:0), EC 2.7.8.5
   CDP-1,2-ditetradecanoylglycerol + Glycerol-3-phosphate => Phosphatidylglycerophosphate ditetradecanoyl + CMP  (cytosol)

64. FA_Synth
   H2O + 7 ATP + 14 NADPH + 8 Acetyl-CoA + 6 H+ => 14 NADP + 7 ADP + 7 Phosphate + 8 CoA + Palmitate  (cytosol)

65. 4-amino-2-methyl-5-phosphomethylpyrimidine synthetase
   H2O + NAD + AIR => NADH + 2 Formate + 3 H+ + 4-Amino-5-phosphomethyl-2-methylpyrimidine  (cytosol)

66. para-aminobenzoate synthetase component II
   L-Glutamine + Chorismate => Pyruvate + L-Glutamate + H+ + ABEE  (cytosol)

67. Glutamyl-tRNA Reductase, EC 1.2.1.70, 6.1.1.17
   8 ATP + 8 NADPH + 8 L-Glutamate => 8 NADP + 8 PPi + 8 AMP + 8 L-Glutamate1-semialdehyde  (cytosol)

68. Cofactor Pool
   0.005 BIOT + 0.005 PAN + 0.005 Pyridoxol + 0.005 Folate + 0.005 Nicotinamide + 0.005 ABEE + 0.005 Riboflavin + 0.005 Thiamin + 0.005 Co2+ + 0.005 Mn2+ + 0.005 Mg + 0.005 Na+ + 0.005 Ca2+ + 0.005 Fe2+ + 0.005 K+ + 0.005 Cl- + 0.005 Acetyl-CoA + 0.0005 CoA + 0.0005 FAD + 0.005 NAD + 0.005 NADH + 0.005 NADP + 0.005 NADPH + 0.005 ATP + 0.005 ADP + 0.5 Phosphate + 0.005 PPi + 0.005 GTP + 0.005 GDP => Cofactor Pool  (cytosol)

69. DNA replication
   dATP + 0.5 dCTP + TTP + 0.5 dGTP + 4 ATP + H2O => DNA replication + 4 ADP + 4 Phosphate + PPi  (cytosol)

70. RNA transcription
   0.5 CTP + 0.5 UTP + 2 ATP + 0.5 GTP + H2O => RNA transcription + 2 ADP + 2 Phosphate + PPi  (cytosol)

71. Glycerol-3-Phosphate: Acyl-Coa Acyltransferase (16:0), EC 2.3.1.15
   H+ + Glycerol-3-phosphate + Palmitoyl-CoA => CoA + 1-hexadecanoyl-sn-glycerol 3-phosphate  (cytosol)

72. palmitoyl-1-acylglycerol-3-phosphate O-acyltransferase, EC 2.3.1.51
   1-hexadecanoyl-sn-glycerol 3-phosphate + Palmitoyl-CoA => CoA + 1,2-dihexadecanoyl-sn-glycerol 3-phosphate  (cytosol)

73. CDP-diacylglycerol synthetase (n-C16:0), EC 2.7.7.41
   1,2-dihexadecanoyl-sn-glycerol 3-phosphate + CTP => CDP-1,2-dihexadecanoylglycerol + PPi + H+  (cytosol)

74. Phosphatidylglycerol synthase (n-C16:0), EC 2.7.8.5
   Glycerol-3-phosphate + CDP-1,2-dihexadecanoylglycerol => Phosphatidylglycerophosphate dihexadecanoyl + CMP  (cytosol)

75. Phosphatidate phosphatase (n-C16:0), EC 3.1.3.4
   H2O + 1,2-dihexadecanoyl-sn-glycerol 3-phosphate => 1,2-Diacyl-sn-glycerol dihexadecanoyl + Phosphate + H+  (cytosol)

76. palmitoyl-UDP-glucosyltransferase (monoglucosyl)
   UDP-glucose + 1,2-Diacyl-sn-glycerol dihexadecanoyl => UDP + Monoglucosyl-1,2 dipalmitoylglycerol  (cytosol)

77. palmitoyl-UDP-glucosyltransferase (diglucosyl)
   Monoglucosyl-1,2 dipalmitoylglycerol + UDP-glucose => Diglucosyl-1,2 dipalmitoylglycerol + UDP  (cytosol)

78. Nitrite:(acceptor) oxidoreductase, EC 1.7.99.4
   2 Cytochrome c3+ + H2O + Nitrite <=> 2 Cytochrome c2+ + Nitrate + 3 H+  (cytosol)
   Genes: vpr:Vpar_0225 or elp:P12B_c1661 or vpr:Vpar_0222 or vpr:Vpar_0223

79. Cytochrome C Oxidase, EC 1.7.2.1, 1.9.3.1
   O2 + 4 H+ + 4 Cytochrome c2+ <=> 2 H2O + 4 Cytochrome c3+  (cytosol)
   Genes: hhy:Halhy_4875

Genes: pod:PODO_21020, ded:DHBDCA_p2737, cohn:KCTCHS21_21370, dau:Daud_1714, vpr:Vpar_1044, paef:R50345_26120, cth:Cthe_0605, vpr:Vpar_0269, bko:CKF48_03020, vpr:Vpar_0141, vpr:Vpar_1580, tpi:TREPR_0229, llm:llmg_2331, vpr:Vpar_1745, vpr:Vpar_1144, vpr:Vpar_1145, vpr:Vpar_0023, glo:Glov_3271, tgr:Tgr7_3093, vpr:Vpar_0411, kst:KSMBR1_2007, bvo:Pan97_18010, dat:HRM2_10850, vpr:Vpar_0788, aba:Acid345_4214, vpr:Vpar_0867, vpr:Vpar_1438, vpr:Vpar_1312, vpr:Vpar_1313, vpr:Vpar_1439, vpr:Vpar_1461, vpr:Vpar_1460, vpr:Vpar_0947, lagg:B0E33_10030, vei:Veis_0353, mbu:Mbur_1899, psuu:Psuf_074940, rpx:Rpdx1_2294, din:Selin_2550, nap:C3L23_00405, vpr:Vpar_1401, vpr:Vpar_1400, vpr:Vpar_1399, rhc:RGUI_3846, dat:HRM2_26580, vpr:Vpar_1733, nth:Nther_0880, vpr:Vpar_1382, vat:B7L28_07755, bxy:BXY_01710, pbor:BSF38_00473, noh:G5V57_16060, vpr:Vpar_0656, vpr:Vpar_0659, vpr:Vpar_0032, cph:Cpha266_2341, vpr:Vpar_0225, elp:P12B_c1661, vpr:Vpar_0222, vpr:Vpar_0223, labp:FJ695_01545, mro:MROS_1678, rhj:HZY79_12550, lpg:BB562_03425, vpr:Vpar_1642, vpr:Vpar_0126, gur:Gura_3828, bob:GN304_01215, bgz:XH91_06245, bbt:BBta_6984, rha:RHA1_ro01267, tpe:Tpen_1824, vpr:Vpar_0683, pecq:AD017_30410, toc:Toce_0214, vpr:Vpar_1648, strc:AA958_19955, vpr:Vpar_0595, psf:PSE_3210, fes:HER31_17020, sta:STHERM_c19760, vpr:Vpar_0266, vpr:Vpar_0845, vpr:Vpar_0876, hhy:Halhy_4875